Glyoxylate and dicarboxylate metabolism in an organism or community that the file does not name
Subsystem of Skeletal Muscle ['T1(81461)'] (ACabbia/tissueModels-distance), a genome-scale metabolic model of an organism or community that the file does not name. It holds 4 reactions and 9 genes.
The model file names no subsystems; reactions are grouped by the subsystem or pathway that their identifiers have in BiGG, VMH, KEGG or MetaCyc, so a group may be only a fragment of its pathway.

- glycolate + dioxygen -> glyoxylate + hydrogen peroxide in the peroxisome. Glycolate oxidase, peroxisome (EC 1.1.3.15), encoded by HGNC:4809 or HGNC:4810.
- H+ + 3-hydroxypyruvate -> CO2 + glycolaldehyde in the cytoplasm. hydroxypyruvate decarboxylase (EC 4.1.1.40), no gene assigned.
- glyoxylate + H2O + NAD(1-) -> 2 H+ + NADH(2-) + oxalate(2-) in the cytoplasm. glyoxylate oxidase, encoded by HGNC:19708 or HGNC:21481 or HGNC:28335 or HGNC:30866 or (HGNC:6535 and HGNC:6541) or HGNC:6535 or HGNC:6541 or HGNC:6544.
- H+ + 3-hydroxypyruvate + NADH(2-) -> glycerate + NAD(1-) in the cytoplasm. hydroxypyruvate reductase (NADH), encoded by HGNC:19708 or HGNC:21481 or HGNC:28335 or (HGNC:6535 and HGNC:6541) or HGNC:6535 or HGNC:6541 or HGNC:6544.

Genes: HGNC:19708, HGNC:21481, HGNC:28335, HGNC:30866, HGNC:6535, HGNC:6541, HGNC:6544, HGNC:4809, HGNC:4810